Aminosugar metabolism in Yokenella regensburgei ATCC 43003
Subsystem of AGORA 1.03 Yokenella regensburgei ATCC 43003, a genome-scale metabolic model of Yokenella regensburgei ATCC 43003. It holds 15 reactions and 16 genes.

1. N-Acetylneuraminate lyase, EC 4.1.3.3
   N-acetylneuraminate -> N-acetyl-D-mannosamine + pyruvate  (cytosol)
   Genes: g.23117.CDS.1661 or g.23117.CDS.1661

2. N-Acetyl-D-Mannosamine Kinase, EC 2.7.1.60
   N-acetyl-D-mannosamine + ATP -> N-acetyl-D-mannosamine 6-phosphate(2-) + ADP + H+  (cytosol)
   Genes: g.23117.CDS.1604

3. N-acetylmannosamine 6-phosphate epimerase, EC 5.1.3.9
   N-acetyl-D-mannosamine 6-phosphate(2-) <-> N-acetyl-D-glucosamine 6-phosphate(2-)  (cytosol)
   Genes: g.23117.CDS.1238

4. Phosphoacetylglucosamine Mutase, EC 5.4.2.3
   N-acetyl-D-glucosamine 6-phosphate(2-) <-> N-Acetyl-D-glucosamine 1-phosphate  (cytosol)
   Genes: g.23117.CDS.574

5. UDP-N-Acetylglucosamine Diphosphorylase, EC 2.7.7.23
   N-Acetyl-D-glucosamine 1-phosphate + H+ + UTP -> Diphosphate + UDP-N-acetyl-alpha-D-glucosamine(2-)  (cytosol)
   Genes: 1002368.3.peg.1274

6. UDP-N-acetylglucosamine 2-epimerase, EC 5.1.3.14
   UDP-N-acetyl-alpha-D-glucosamine(2-) <-> UDP-N-acetyl-D-mannosamine  (cytosol)
   Genes: g.23117.CDS.149

7. UDP-N-acetyl-D-glucosamine 2-epimerase (Hydrolysis), EC 3.2.1.183, 5.1.3.14, 5.1.3.7
   H2O + UDP-N-acetyl-alpha-D-glucosamine(2-) <-> N-acetyl-D-mannosamine + H+ + UDP  (cytosol)
   Genes: g.23117.CDS.149

8. UDP-N-Acetylglucosamine 4-Epimerase, EC 5.1.3.2, 5.1.3.7
   UDP-N-acetyl-alpha-D-glucosamine(2-) <-> UDP-N-acetyl-D-galactosamine(2-)  (cytosol)
   Genes: g.23117.CDS.2182 or (g.23117.CDS.2182 or g.23117.CDS.3120)

9. UDP-N-acetylglucosamine acyltransferase, EC 2.3.1.129
   (R)-3-Hydroxytetradecanoyl-[acyl-carrier protein] + UDP-N-acetyl-alpha-D-glucosamine(2-) <-> acyl carrier protein + UDP-3-O-(3-hydroxytetradecanoyl)-N-acetylglucosamine  (cytosol)
   Genes: g.23117.CDS.64

10. UDP-N-acetylglucosamine 1-carboxyvinyltransferase (EC 2.5.1.7)
   Phosphoenolpyruvate + UDP-N-acetyl-alpha-D-glucosamine(2-) <-> phosphate + UDP-N-acetyl-3-O-(1-carboxyvinyl)-D-glucosamine  (cytosol)
   Genes: g.23117.CDS.1532

11. N-Acetylglucosamine-6-Phosphate Deacetylase, EC 3.5.1.25
   N-acetyl-D-glucosamine 6-phosphate(2-) + H2O -> acetate + D-Glucosamine 6-phosphate  (cytosol)
   Genes: g.23117.CDS.1774 or g.23117.CDS.2458

12. Glucosamine-6-Phosphate Deaminase, EC 3.5.99.6
   D-Glucosamine 6-phosphate + H2O -> D-Fructose 6-phosphate + Ammonium  (cytosol)
   Genes: g.23117.CDS.2346

13. Glutamine-Fructose-6-Phosphate Transaminase, EC 2.6.1.16
   D-Fructose 6-phosphate + L-glutamine -> D-Glucosamine 6-phosphate + L-glutamate(1-)  (cytosol)
   Genes: 1002368.3.peg.1273

14. Hexosaminidase, EC 3.2.1.52
   N,N-diacetylchitobiose + H2O <-> 2 N-acetyl-D-glucosamine  (cytosol)
   Genes: g.23117.CDS.401

15. CDPglucose 4,6-hydro-lyase
   CDPglucose -> CDP-4-dehydro-6-deoxy-D-glucose + H2O  (cytosol)
   Genes: g.23117.CDS.2925